One subsystem of lane821s003042_shovill (franciscozorrilla/soil_auxo), a genome-scale metabolic model of an organism or community that the file does not name: 3 reactions and 6 genes.
The model file names no subsystems; reactions are grouped by the subsystem or pathway that their identifiers have in BiGG, VMH, KEGG or MetaCyc, so a group may be only a fragment of its pathway.

1. Alcohol dehydrogenase  glycerol  NADP, EC 1.1.1.2, 1.1.1.21, 1.1.1.372, 1.1.1.72
   D-Glyceraldehyde + H+ + NADPH <=> Glycerol + NADP+  (cytosol)
   Genes: contig00001_787 or contig00003_310

2. Dihydroxyacetone kinase, EC 2.7.1.29
   ATP + Dihydroxyacetone => ADP + Dihydroxyacetone phosphate + H+  (cytosol)
   Genes: contig00001_1411

3. D-Glyceraldehyde dehydrogenase, EC 1.2.1.3
   D-Glyceraldehyde + H2O + NAD+ => (R)-Glycerate + 2 H+ + NADH  (cytosol)
   Genes: contig00001_1929 or contig00001_2321 or contig00004_86

Subsystem: Glycerolipid metabolism